One subsystem of AGORA2 Streptococcus agalactiae GB00954, a genome-scale metabolic model of Streptococcus agalactiae GB00954, version 2.01: 22 reactions and 20 genes.

1. Carbamoyl-Phosphate Synthase (Glutamine-Hydrolysing), EC 6.3.5.5
   2 ATP + L-glutamine + H2O + Bicarbonate → 2 ADP + Carbamoyl phosphate + L-glutamate + 2 H+ + phosphate  (cytosol)
   Genes: 1154959.3.1290_4.peg or 1154959.3.1291_1.peg or 1154959.3.1475_4.peg or 1154959.3.1476_1.peg
   Rhea 18636; KEGG R00575; MetaNetX MNXR96485

2. aspartate carbamoyltransferase, EC 2.1.3.2
   L-aspartate + Carbamoyl phosphate → N-Carbamoyl-L-aspartate + H+ + phosphate  (cytosol)
   Genes: 1154959.3.1474_5.peg
   Rhea 20016; KEGG R01397; MetaNetX MNXR96080

3. Dihydroorotase, EC 3.5.2.3
   (S)-dihydroorotate + H2O ⇌ N-Carbamoyl-L-aspartate + H+  (cytosol)
   Genes: 1154959.3.1473_6.peg or 1154959.3.1494_6.peg or 1154959.3.1658_6.peg
   Rhea 24299; KEGG R01993; MetaNetX MNXR97428

4. CTP Synthase (Glutamine), EC 6.3.4.2
   ATP + L-glutamine + H2O + UTP → ADP + CTP + L-glutamate + 2 H+ + phosphate  (cytosol)
   Genes: 1154959.3.2068_19.peg
   Rhea 26429; KEGG R00573; MetaNetX MNXR96945

5. Fumarate dependent DHORD, EC 1.3.98.1
   (S)-dihydroorotate + Fumarate → Orotate + Succinate  (cytosol)
   Genes: 1154959.3.1071_9.peg

6. Orotidine-5-phosphate pyrophosphate phosphoribosyltransferase, EC 2.4.2.10
   Orotate + 5-Phospho-alpha-D-ribose 1-diphosphate → Orotidine 5-phosphate + Diphosphate  (cytosol)
   Genes: 1154959.3.1472_13.peg
   MetaNetX MNXR69599

7. Orotidine-5-Phosphate Decarboxylase, EC 4.1.1.23
   H+ + Orotidine 5-phosphate → CO2 + UMP  (cytosol)
   Genes: 1154959.3.1471_14.peg
   Rhea 11599; KEGG R00965; MetaNetX MNXR102190

8. Uridine Kinase (ATP:Uridine), EC 2.7.1.213, 2.7.1.48
   ATP + Uridine → ADP + H+ + UMP  (cytosol)
   Genes: SAG0368_RS0102190 or udk [WP_001227823.1]
   KEGG R00964; MetaNetX MNXR105162

9. cytidine kinase (dCTP:Cytidine), EC 2.7.1.48
   Cytidine + dCTP → CMP + dCDP + H+  (cytosol)
   Genes: SAG0368_RS0102190
   MetaNetX MNXR73903

10. cytidine kinase (dUTP:Cytidine), EC 2.7.1.48
   Cytidine + dUTP → CMP + dUDP + H+  (cytosol)
   Genes: SAG0368_RS0102190
   MetaNetX MNXR73904

11. cytidine kinase (dATP:Cytidine), EC 2.7.1.48
   Cytidine + dATP → CMP + dADP + H+  (cytosol)
   Genes: SAG0368_RS0102190
   MetaNetX MNXR59265

12. cytidine kinase (dGTP:Cytidine), EC 2.7.1.48
   Cytidine + dGTP → CMP + dGDP + H+  (cytosol)
   Genes: SAG0368_RS0102190
   MetaNetX MNXR73843

13. cytidine kinase (dTTP:Cytidine), EC 2.7.1.48
   Cytidine + dTTP → CMP + dTDP + H+  (cytosol)
   Genes: SAG0368_RS0102190
   MetaNetX MNXR73844

14. uridine kinase (GTP:Uridine), EC 2.7.1.48
   GTP + Uridine → GDP + H+ + UMP  (cytosol)
   Genes: SAG0368_RS0102190 or udk [WP_001227823.1]
   KEGG R00968; MetaNetX MNXR105163

15. uridine kinase (ITP:Uridine), EC 2.7.1.48
   ITP(3-) + Uridine → H+ + IDP(3-) + UMP  (cytosol)
   Genes: SAG0368_RS0102190 or udk [WP_001227823.1]
   KEGG R00970; MetaNetX MNXR105164

16. uridine kinase (UTP:Uridine), EC 2.7.1.48
   Uridine + UTP → H+ + UDP + UMP  (cytosol)
   Genes: SAG0368_RS0102190
   MetaNetX MNXR73712

17. uridine kinase (dCTP:Uridine), EC 2.7.1.48
   dCTP + Uridine → dCDP + H+ + UMP  (cytosol)
   Genes: SAG0368_RS0102190
   MetaNetX MNXR73895

18. uridine kinase (dUTP:Uridine), EC 2.7.1.48
   dUTP + Uridine → dUDP + H+ + UMP  (cytosol)
   Genes: SAG0368_RS0102190
   MetaNetX MNXR73896

19. uridine kinase (dATP:Uridine), EC 2.7.1.48
   dATP + Uridine → dADP + H+ + UMP  (cytosol)
   Genes: SAG0368_RS0102190
   MetaNetX MNXR59266

20. uridine kinase (dGTP:Uridine), EC 2.7.1.48
   dGTP + Uridine → dGDP + H+ + UMP  (cytosol)
   Genes: SAG0368_RS0102190
   MetaNetX MNXR73814

21. uridine kinase (dTTP:Uridine), EC 2.7.1.48
   dTTP + Uridine → dTDP + H+ + UMP  (cytosol)
   Genes: SAG0368_RS0102190
   MetaNetX MNXR73845

22. yUMP synthetase, EC 4.2.1.70
   alpha-D-Ribose 5-phosphate + uracil ⇌ H2O + Pseudouridine 5-phosphate  (cytosol)
   Genes: (SAG0368_RS0110050 and SAG0368_RS0110735) or unknown genes and SAG0368_RS0106655 and SAG0368_RS0104005 and (WP_001222206.1 or SAG0368_RS0104595) and unknown gene)
   MetaNetX MNXR70083

Subsystem: Pyrimidine synthesis